Cardiolipin Biosynthesis CL(i-12:0/i-20:0/a-15:0/a-15:0)[rac] (SMP0579448)

Organism: Bos taurus
Category: Metabolite Pathway / Metabolic
Propagated by homology from SMP0478742

Summary
Cardiolipin (CL) is an important component of the inner mitochondrial membrane where it constitutes about 20% of the total lipid composition. It is essential for the optimal function of numerous enzymes that are involved in mitochondrial energy metabolism (Wikipedia). Cardiolipin biosynthesis occurs mainly in the mitochondria, but there also exists an alternative synthesis route for CDP-diacylglycerol that takes place in the endoplasmic reticulum. This second route may supplement this pathway. All membrane-localized enzymes are coloured dark green in the image. First, dihydroxyacetone phosphate (or glycerone phosphate) from glycolysis is used by the cytosolic enzyme glycerol-3-phosphate dehydrogenase [NAD(+)] to synthesize sn-glycerol 3-phosphate. Second, the mitochondrial outer membrane enzyme glycerol-3-phosphate acyltransferase esterifies an acyl-group to the sn-1 position of sn-glycerol 3-phosphate to form 1-acyl-sn-glycerol 3-phosphate (lysophosphatidic acid or LPA). Third, the enzyme 1-acyl-sn-glycerol-3-phosphate acyltransferase converts LPA into phosphatidic acid (PA or 1,2-diacyl-sn-glycerol 3-phosphate) by esterifying an acyl-group to the sn-2 position of the glycerol backbone. PA is then transferred to the inner mitochondrial membrane to continue cardiolipin synthesis. Fourth, magnesium-dependent phosphatidate cytidylyltransferase catalyzes the conversion of PA into CDP-diacylglycerol. Fifth, CDP-diacylglycerol--glycerol-3-phosphate 3-phosphatidyltransferase synthesizes phosphatidylglycerophosphate (PGP). Sixth, phosphatidylglycerophosphatase and protein-tyrosine phosphatase dephosphorylates PGP to form phosphatidylglycerol (PG). Last, cardiolipin synthase catalyzes the synthesis of cardiolipin by transferring a phosphatidyl group from a second CDP-diacylglycerol to PG. It requires a divalent metal cation cofactor.

Reactions among these elements
1. Dihydroxyacetone phosphate + NADH => Glycerol 3-phosphate + NAD; catalysed by Glycerol-3-phosphate dehydrogenase [NAD(+)], cytoplasmic (GPD1)
2. Isododecanoyl-CoA + Glycerol 3-phosphate => Coenzyme A + LysoPA(i-12:0/0:0); catalysed by Glycerol-3-phosphate acyltransferase
3. LysoPA(i-12:0/0:0) + Isoeicosanoyl-CoA => PA(i-12:0/i-20:0) + Coenzyme A; catalysed by 1-Acyl-sn-glycerol-3-phosphate acyltransferase epsilon
4. Cytidine triphosphate + PA(i-12:0/i-20:0) => Pyrophosphate + CDP-DG(i-12:0/i-20:0); catalysed by Phosphatidate cytidylyltransferase 2
5. CDP-DG(i-12:0/i-20:0) + Glycerol 3-phosphate => PGP(i-12:0/i-20:0) + Cytidine monophosphate; catalysed by CDP-diacylglycerol--glycerol-3-phosphate 3-phosphatidyltransferase, mitochondrial

Proteins
Glycerol-3-phosphate dehydrogenase [NAD(+)], cytoplasmic (GPD1, Q5EA88); Glycerol-3-phosphate dehydrogenase [NAD(+)], cytoplasmic (GPD1, Q2HJE6); Phosphatidate cytidylyltransferase 2 (CDS2, A0JNC1); CDP-diacylglycerol--glycerol-3-phosphate 3-phosphatidyltransferase, mitochondrial (PGS1, Q2KJ28); Glycerol-3-phosphate acyltransferase; 1-Acyl-sn-glycerol-3-phosphate acyltransferase epsilon; Phosphatidylglycerophosphatase and protein-tyrosine phosphatase 1; Cardiolipin synthase

Genes in the diagram
GPAM, AGPAT4, PTPMT1, CRLS1

Metabolites
CDP-DG(a-15:0/a-15:0); CDP-DG(i-12:0/i-20:0); Coenzyme A; Cytidine monophosphate; Cytidine triphosphate; Dihydroxyacetone phosphate; Glycerol 3-phosphate; Hydrogen Ion; Isododecanoyl-CoA; Isoeicosanoyl-CoA; LysoPA(i-12:0/0:0); NAD; NADH; PA(i-12:0/i-20:0); PG(16:0/16:0); PGP(i-12:0/i-20:0); Phosphate; Pyrophosphate; Water

References
PMID 16305752, PMID 16276094, PMID 19393038